SGB_021 (petemeng/metagenomics-best-practices): pentose phosphate pathway (oxidative branch) I
Organism: an organism or community that the file does not name
5 reactions and 2 genes.

1. D-glucose-6-phosphate:NADP+ 1-oxidoreductase, EC 1.1.1.49
   NADP + D-glucose-6-phosphate <-> H+ + NADPH + 6-phospho-D-glucono-1-5-lactone  (cytosol)
   Genes: SGB_021__k141_54816_6

2. beta-D-Glucose-6-phosphate:NADP+ 1-oxoreductase, EC 1.1.1.49
   NADP + beta-D-Glucose 6-phosphate <-> H+ + NADPH + 6-phospho-D-glucono-1-5-lactone  (cytosol)
   Genes: SGB_021__k141_54816_6

3. D-glucose-6-phosphate:NADP+ 1-oxidoreductase, EC 1.1.1.49
   NADP + 6-O-phosphonato-alpha-D-glucopyranose <-> H+ + NADPH + 6-phospho-D-glucono-1-5-lactone  (cytosol)
   Genes: SGB_021__k141_54816_6

4. 6-Phospho-D-gluconate:NADP+ 2-oxidoreductase (decarboxylating), EC 1.1.1.44
   NADP + 6-Phospho-D-gluconate -> CO2 + NADPH + D-Ribulose5-phosphate  (cytosol)
   Genes: SGB_021__k141_44841_5

5. rxn11040, EC 1.1.1.44
   NAD + 6-Phospho-D-gluconate -> CO2 + NADH + D-Ribulose5-phosphate  (cytosol)
   Genes: SGB_021__k141_44841_5

Genes: SGB_021__k141_54816_6, SGB_021__k141_44841_5